aerobic respiration III (alternative oxidase pathway) in an organism or community that the file does not name
Subsystem of output_orthofinder_from_IAI1 (PaulineGHG/aucomana), a genome-scale metabolic model of an organism or community that the file does not name. It holds 3 reactions and 14 genes.

- 5 H+ [cytosol] + a ubiquinone [cytosol] + NADH [cytosol] ⇌ 4 H+ [extracellular] + NAD+ [cytosol] + an ubiquinol [cytosol]. NADH:ubiquinone oxidoreductase, encoded by (UTI89_C2565) or (UTI89_C2563) or (UTI89_C2561) or (UTI89_C2567) or (UTI89_C2564) or (UTI89_C1237) or (UTI89_C2566).
- 2 an ubiquinol + dioxygen → 2 a ubiquinone + 2 H2O in the cytosol. cytochrome d terminal oxidase, encoded by (UTI89_C0727) or (UTI89_C0729) or (UTI89_C3663).
- a ubiquinone + succinate → an ubiquinol + fumarate in the cytosol. fumarate reductase (anaerobic), encoded by (UTI89_C4754) or (UTI89_C0720) or (UTI89_C4753) or (UTI89_C0719).

Genes: UTI89_C2565, UTI89_C2563, UTI89_C2561, UTI89_C2567, UTI89_C2564, UTI89_C1237, UTI89_C2566, UTI89_C0727, UTI89_C0729, UTI89_C3663, UTI89_C4754, UTI89_C0720, UTI89_C4753, UTI89_C0719